Cardiolipin Biosynthesis CL(11:0/i-19:0/22:0/23:0) (SMP0188728)

Organism: Homo sapiens
Category: Metabolite Pathway / Metabolic

Summary:
Cardiolipin (CL) is an important component of the inner mitochondrial membrane where it constitutes about 20% of the total lipid composition. It is essential for the optimal function of numerous enzymes that are involved in mitochondrial energy metabolism (Wikipedia). Cardiolipin biosynthesis occurs mainly in the mitochondria, but there also exists an alternative synthesis route for CDP-diacylglycerol that takes place in the endoplasmic reticulum. This second route may supplement this pathway. All membrane-localized enzymes are coloured dark green in the image. First, dihydroxyacetone phosphate (or glycerone phosphate) from glycolysis is used by the cytosolic enzyme glycerol-3-phosphate dehydrogenase [NAD(+)] to synthesize sn-glycerol 3-phosphate. Second, the mitochondrial outer membrane enzyme glycerol-3-phosphate acyltransferase esterifies an acyl-group to the sn-1 position of sn-glycerol 3-phosphate to form 1-acyl-sn-glycerol 3-phosphate (lysophosphatidic acid or LPA). Third, the enzyme 1-acyl-sn-glycerol-3-phosphate acyltransferase converts LPA into phosphatidic acid (PA or 1,2-diacyl-sn-glycerol 3-phosphate) by esterifying an acyl-group to the sn-2 position of the glycerol backbone. PA is then transferred to the inner mitochondrial membrane to continue cardiolipin synthesis. Fourth, magnesium-dependent phosphatidate cytidylyltransferase catalyzes the conversion of PA into CDP-diacylglycerol. Fifth, CDP-diacylglycerol--glycerol-3-phosphate 3-phosphatidyltransferase synthesizes phosphatidylglycerophosphate (PGP). Sixth, phosphatidylglycerophosphatase and protein-tyrosine phosphatase dephosphorylates PGP to form phosphatidylglycerol (PG). Last, cardiolipin synthase catalyzes the synthesis of cardiolipin by transferring a phosphatidyl group from a second CDP-diacylglycerol to PG. It requires a divalent metal cation cofactor.

Reactions among these elements:
1. Dihydroxyacetone phosphate + NADH => Glycerol 3-phosphate + NAD; enzyme: Glycerol-3-phosphate dehydrogenase [NAD(+)], cytoplasmic (GPD1)

Proteins:
Glycerol-3-phosphate dehydrogenase [NAD(+)], cytoplasmic (GPD1, P21695); 1-Acyl-sn-glycerol-3-phosphate acyltransferase epsilon (AGPAT5, Q9NUQ2); Phosphatidate cytidylyltransferase 2 (CDS2, O95674); CDP-diacylglycerol--glycerol-3-phosphate 3-phosphatidyltransferase, mitochondrial (PGS1, Q32NB8); Phosphatidylglycerophosphatase and protein-tyrosine phosphatase 1 (PTPMT1, Q8WUK0); Glycerol-3-phosphate acyltransferase

Genes in the diagram:
GPAM

Metabolites:
Coenzyme A; Cytidine monophosphate; Cytidine triphosphate; Dihydroxyacetone phosphate; Glycerol 3-phosphate; Hydrogen Ion; Isononadecanoyl-CoA; NAD; NADH; PG(16:0/16:0); Phosphate; Pyrophosphate; Undecanoyl-CoA; Water

References:
PMID 16678169, PMID 21173190, PMID 22409430, PMID 18238778, PMID 16460752, PMID 24549054, PMID 7772607, PMID 14702039, PMID 17974005